AGORA2 Enterococcus faecalis DAPTO 516: Fatty acid synthesis
Organism: Enterococcus faecalis DAPTO 516
117 reactions and 8 genes.

reaction | equation | compartment | EC | gene rule | PMID
3OAS2M3: 2-methylpropionyl-ACPmalonyl-[acyl-carrier-protein] C-acyltransferase (decarboxylating) | 2-methylpropionyl-ACP,isobutyryl-ACP + proton + Malonyl-[acyl-carrier protein] -> 4-methyl-3-oxo-pentanoyl-ACP + acyl carrier protein + Carbon dioxide | cytosol | 2.3.1.41 | (HMPREF9493_RS07310 or HMPREF9493_RS11205) and HMPREF9493_RS11230 | -
3OAR4M5: 4-methyl-3-oxo-pentanoyl-ACPNADP+ oxidoreductase | 4-methyl-3-oxo-pentanoyl-ACP + proton + Nicotinamide adenine dinucleotide phosphate - reduced <-> 4-methyl-3-hydroxy-pentanoyl-ACP + Nicotinamide adenine dinucleotide phosphate | cytosol | 1.1.1.100 | HMPREF9493_RS13750 or HMPREF9493_RS11210 | -
3OAS3M4: 3-methylbutanoyl-ACPmalonyl-[acyl-carrier-protein] C-acyltransferase (decarboxylating) | 3-methylbutanoyl-ACP,isovaleryl-ACP + proton + Malonyl-[acyl-carrier protein] -> 5-methyl-3-oxo-hexanoyl-ACP + acyl carrier protein + Carbon dioxide | cytosol | 2.3.1.41 | HMPREF9493_RS11230 and (HMPREF9493_RS07310 or HMPREF9493_RS11205) | -
3OAR5M6: 5-methyl-3-oxo-hexanoyl-ACPNADP+ oxidoreductase | 5-methyl-3-oxo-hexanoyl-ACP + proton + Nicotinamide adenine dinucleotide phosphate - reduced <-> 5-methyl-3-hydroxy-hexanoyl-ACP + Nicotinamide adenine dinucleotide phosphate | cytosol | 1.1.1.100 | HMPREF9493_RS13750 or HMPREF9493_RS11210 | -
3HAD5M6: 5-methyl-3-hydroxy-hexanoyl-ACP hydro-lyase | 5-methyl-3-hydroxy-hexanoyl-ACP -> 5-methyl-trans-hex-2-enoyl-ACP + Water | cytosol | 4.2.1.59 | - | -
EAR5M6x: 5-methyl-trans-hex-2-enoyl-ACPNAD+ oxidoreductase (A-specific) | 5-methyl-trans-hex-2-enoyl-ACP + proton + Nicotinamide adenine dinucleotide - reduced -> 5-methyl-hexanoyl-ACP + Nicotinamide adenine dinucleotide | cytosol | 1.3.1.9 | HMPREF9493_RS07315 | -
3OAS5M6: 5-methyl-hexanoyl-ACPmalonyl-[acyl-carrier-protein] C-acyltransferase (decarboxylating) | 5-methyl-hexanoyl-ACP + proton + Malonyl-[acyl-carrier protein] -> 7-methyl-3-oxo-octanoyl-ACP + acyl carrier protein + Carbon dioxide | cytosol | 2.3.1.41 | HMPREF9493_RS11230 and (HMPREF9493_RS11205 or HMPREF9493_RS07310) | -
3OAR7M8: 7-methyl-3-oxo-octanoyl-ACPNADP+ oxidoreductase | 7-methyl-3-oxo-octanoyl-ACP + proton + Nicotinamide adenine dinucleotide phosphate - reduced <-> 7-methyl-3-hydroxy-octanoyl-ACP + Nicotinamide adenine dinucleotide phosphate | cytosol | 1.1.1.100 | HMPREF9493_RS13750 or HMPREF9493_RS11210 | -
3HAD7M8: 7-methyl-3-hydroxy-octanoyl-ACP hydro-lyase | 7-methyl-3-hydroxy-octanoyl-ACP -> 7-methyl-trans-oct-2-enoyl-ACP + Water | cytosol | 4.2.1.59 | - | -
EAR7M8x: 7-methyl-trans-oct-2-enoyl-ACPNAD+ oxidoreductase (A-specific) | 7-methyl-trans-oct-2-enoyl-ACP + proton + Nicotinamide adenine dinucleotide - reduced -> 7-methyl-octanoyl-ACP + Nicotinamide adenine dinucleotide | cytosol | 1.3.1.9 | HMPREF9493_RS07315 | -
3OAS7M8: 7-methyl-octanoyl-ACPmalonyl-[acyl-carrier-protein] C-acyltransferase (decarboxylating) | 7-methyl-octanoyl-ACP + proton + Malonyl-[acyl-carrier protein] -> 9-methyl-3-oxo-decanoyl-ACP + acyl carrier protein + Carbon dioxide | cytosol | 2.3.1.41 | (HMPREF9493_RS07310 or HMPREF9493_RS11205) and HMPREF9493_RS11230 | -
3OAR9M10: 9-methyl-3-oxo-decanoyl-ACPNADP+ oxidoreductase | 9-methyl-3-oxo-decanoyl-ACP + proton + Nicotinamide adenine dinucleotide phosphate - reduced <-> 9-methyl-3-hydroxy-decanoyl-ACP + Nicotinamide adenine dinucleotide phosphate | cytosol | 1.1.1.100 | HMPREF9493_RS13750 or HMPREF9493_RS11210 | -
3HAD9M10: 9-methyl-3-hydroxy-decanoyl-ACP hydro-lyase | 9-methyl-3-hydroxy-decanoyl-ACP -> 9-methyl-trans-dec-2-enoyl-ACP + Water | cytosol | 4.2.1.59 | - | -
EAR9M10x: 9-methyl-trans-dec-2-enoyl-ACPNAD+ oxidoreductase (A-specific) | 9-methyl-trans-dec-2-enoyl-ACP + proton + Nicotinamide adenine dinucleotide - reduced -> 9-methyl-decanoyl-ACP + Nicotinamide adenine dinucleotide | cytosol | 1.3.1.9 | HMPREF9493_RS07315 | -
3OAS9M10: 9-methyl-decanoyl-ACPmalonyl-[acyl-carrier-protein] C-acyltransferase (decarboxylating) | 9-methyl-decanoyl-ACP + proton + Malonyl-[acyl-carrier protein] -> 11-methyl-3-oxo-dodecanoyl-ACP + acyl carrier protein + Carbon dioxide | cytosol | 2.3.1.41 | HMPREF9493_RS11230 and (HMPREF9493_RS11205 or HMPREF9493_RS07310) | -
3OAR11M12: 11-methyl-3-oxo-dodecanoyl-ACPNADP+ oxidoreductase | 11-methyl-3-oxo-dodecanoyl-ACP + proton + Nicotinamide adenine dinucleotide phosphate - reduced <-> 11-methyl-3-hydroxy-dodecanoyl-ACP + Nicotinamide adenine dinucleotide phosphate | cytosol | 1.1.1.100 | HMPREF9493_RS11210 or HMPREF9493_RS13750 | -
3HAD11M12: 11-methyl-3-hydroxy-dodecanoyl-ACP hydro-lyase | 11-methyl-3-hydroxy-dodecanoyl-ACP -> 11-methyl-trans-dodec-2-enoyl-ACP + Water | cytosol | 4.2.1.59 | - | -
EAR11M12x: 11-methyl-trans-dodec-2-enoyl-ACPNAD+ oxidoreductase (A-specific) | 11-methyl-trans-dodec-2-enoyl-ACP + proton + Nicotinamide adenine dinucleotide - reduced -> 11-methyl-dodecanoyl-ACP + Nicotinamide adenine dinucleotide | cytosol | 1.3.1.9 | HMPREF9493_RS07315 | -
3OAS11M12: 11-methyl-dodecanoyl-ACPmalonyl-[acyl-carrier-protein] C-acyltransferase (decarboxylating) | 11-methyl-dodecanoyl-ACP + proton + Malonyl-[acyl-carrier protein] -> 13-methyl-3-oxo-tetra-decanoyl-ACP + acyl carrier protein + Carbon dioxide | cytosol | 2.3.1.41 | HMPREF9493_RS11230 and (HMPREF9493_RS11205 or HMPREF9493_RS07310) | -
3OAR13M14: 13-methyl-3-oxo-tetra-decanoyl-ACPNADP+ oxidoreductase | 13-methyl-3-oxo-tetra-decanoyl-ACP + proton + Nicotinamide adenine dinucleotide phosphate - reduced <-> 13-methyl-3-hydroxy-tetra-decanoyl-ACP + Nicotinamide adenine dinucleotide phosphate | cytosol | 1.1.1.100 | HMPREF9493_RS11210 or HMPREF9493_RS13750 | -
3HAD13M14: 13-methyl-3-hydroxy-tetra-decanoyl-ACP hydro-lyase | 13-methyl-3-hydroxy-tetra-decanoyl-ACP -> 13-methyl-trans-tetra-dec-2-enoyl-ACP + Water | cytosol | 4.2.1.59 | - | -
EAR13M14x: 13-methyl-trans-tetra-dec-2-enoyl-ACPNAD+ oxidoreductase (A-specific) | 13-methyl-trans-tetra-dec-2-enoyl-ACP + proton + Nicotinamide adenine dinucleotide - reduced -> 13-methyl-tetra-decanoyl-ACP + Nicotinamide adenine dinucleotide | cytosol | 1.3.1.9 | HMPREF9493_RS07315 | -
3OAS13M14: 13-methyl-tetra-decanoyl-ACPmalonyl-[acyl-carrier-protein] C-acyltransferase (decarboxylating) | 13-methyl-tetra-decanoyl-ACP + proton + Malonyl-[acyl-carrier protein] -> 15-methyl-3-oxo-hexa-decanoyl-ACP + acyl carrier protein + Carbon dioxide | cytosol | 2.3.1.41 | (HMPREF9493_RS07310 or HMPREF9493_RS11205) and HMPREF9493_RS11230 | -
3OAR15M16: 15-methyl-3-oxo-hexa-decanoyl-ACPNADP+ oxidoreductase | 15-methyl-3-oxo-hexa-decanoyl-ACP + proton + Nicotinamide adenine dinucleotide phosphate - reduced <-> 15-methyl-3-hydroxy-hexa-decanoyl-ACP + Nicotinamide adenine dinucleotide phosphate | cytosol | 1.1.1.100 | HMPREF9493_RS13750 or HMPREF9493_RS11210 | -
3HAD15M16: 15-methyl-3-hydroxy-hexa-decanoyl-ACP hydro-lyase | 15-methyl-3-hydroxy-hexa-decanoyl-ACP -> 15-methyl-trans-hexa-dec-2-enoyl-ACP + Water | cytosol | 4.2.1.59 | - | -
EAR15M16x: 15-methyl-trans-hexa-dec-2-enoyl-ACPNAD+ oxidoreductase (A-specific) | 15-methyl-trans-hexa-dec-2-enoyl-ACP + proton + Nicotinamide adenine dinucleotide - reduced -> 15-methyl-hexa-decanoyl-ACP + Nicotinamide adenine dinucleotide | cytosol | 1.3.1.9 | HMPREF9493_RS07315 | -
3OAS4M3O6: 4-methyl-3-oxo-hexanoyl-ACPmalonyl-[acyl-carrier-protein] C-acyltransferase (decarboxylating) | 2-methylbutanoyl-ACP,2-methylbutyryl-ACP + proton + Malonyl-[acyl-carrier protein] -> 4-methyl-3-oxo-hexanoyl-ACP + acyl carrier protein + Carbon dioxide | cytosol | 2.3.1.41 | (HMPREF9493_RS11205 or HMPREF9493_RS07310) and HMPREF9493_RS11230 | -
3OAR4M6: 4-methyl-3-oxo-hexanoyl-ACPNADP+ oxidoreductase | 4-methyl-3-oxo-hexanoyl-ACP + proton + Nicotinamide adenine dinucleotide phosphate - reduced <-> 4-methyl-3-hydroxy-hexanoyl-ACP + Nicotinamide adenine dinucleotide phosphate | cytosol | 1.1.1.100 | HMPREF9493_RS11210 or HMPREF9493_RS13750 | -
3HAD4M6: 4-methyl-3-hydroxy-hexanoyl-ACP hydro-lyase | 4-methyl-3-hydroxy-hexanoyl-ACP -> 4-methyl-trans-hex-2-enoyl-ACP + Water | cytosol | 4.2.1.59 | - | -
EAR4M6x: 4-methyl-trans-hex-2-enoyl-ACPNAD+ oxidoreductase (A-specific) | 4-methyl-trans-hex-2-enoyl-ACP + proton + Nicotinamide adenine dinucleotide - reduced -> 4-methyl-hexanoyl-ACP + Nicotinamide adenine dinucleotide | cytosol | 1.3.1.9 | HMPREF9493_RS07315 | -
3OAS4M6: 4-methyl-hexanoyl-ACPmalonyl-[acyl-carrier-protein] C-acyltransferase (decarboxylating) | 4-methyl-hexanoyl-ACP + proton + Malonyl-[acyl-carrier protein] -> 6-methyl-3-oxo-octanoyl-ACP + acyl carrier protein + Carbon dioxide | cytosol | 2.3.1.41 | (HMPREF9493_RS07310 or HMPREF9493_RS11205) and HMPREF9493_RS11230 | -
3OAR6M8: 6-methyl-3-oxo-octanoyl-ACPNADP+ oxidoreductase | 6-methyl-3-oxo-octanoyl-ACP + proton + Nicotinamide adenine dinucleotide phosphate - reduced <-> 6-methyl-3-hydroxy-octanoyl-ACP + Nicotinamide adenine dinucleotide phosphate | cytosol | 1.1.1.100 | HMPREF9493_RS13750 or HMPREF9493_RS11210 | -
3HAD6M8: 6-methyl-3-hydroxy-octanoyl-ACP hydro-lyase | 6-methyl-3-hydroxy-octanoyl-ACP -> 6-methyl-trans-oct-2-enoyl-ACP + Water | cytosol | 4.2.1.59 | - | -
EAR6M8x: 6-methyl-trans-oct-2-enoyl-ACPNAD+ oxidoreductase (A-specific) | 6-methyl-trans-oct-2-enoyl-ACP + proton + Nicotinamide adenine dinucleotide - reduced -> 6-methyl-octanoyl-ACP + Nicotinamide adenine dinucleotide | cytosol | 1.3.1.9 | HMPREF9493_RS07315 | -
3OAS6M8: 6-methyl-octanoyl-ACPmalonyl-[acyl-carrier-protein] C-acyltransferase (decarboxylating) | 6-methyl-octanoyl-ACP + proton + Malonyl-[acyl-carrier protein] -> 8-methyl-3-oxo-decanoyl-ACP + acyl carrier protein + Carbon dioxide | cytosol | 2.3.1.41 | HMPREF9493_RS11230 and (HMPREF9493_RS07310 or HMPREF9493_RS11205) | -
3OAR8M10: 8-methyl-3-oxo-decanoyl-ACPNADP+ oxidoreductase | 8-methyl-3-oxo-decanoyl-ACP + proton + Nicotinamide adenine dinucleotide phosphate - reduced <-> 8-methyl-3-hydroxy-decanoyl-ACP + Nicotinamide adenine dinucleotide phosphate | cytosol | 1.1.1.100 | HMPREF9493_RS11210 or HMPREF9493_RS13750 | -
3HAD8M10: 8-methyl-3-hydroxy-decanoyl-ACP hydro-lyase | 8-methyl-3-hydroxy-decanoyl-ACP -> 8-methyl-trans-dec-2-enoyl-ACP + Water | cytosol | 4.2.1.59 | - | -
EAR8M10x: 8-methyl-trans-dec-2-enoyl-ACPNAD+ oxidoreductase (A-specific) | 8-methyl-trans-dec-2-enoyl-ACP + proton + Nicotinamide adenine dinucleotide - reduced -> 8-methyl-decanoyl-ACP + Nicotinamide adenine dinucleotide | cytosol | 1.3.1.9 | HMPREF9493_RS07315 | -
3OAS8M10: 8-methyl-decanoyl-ACPmalonyl-[acyl-carrier-protein] C-acyltransferase (decarboxylating) | 8-methyl-decanoyl-ACP + proton + Malonyl-[acyl-carrier protein] -> 10-methyl-3-oxo-dodecanoyl-ACP + acyl carrier protein + Carbon dioxide | cytosol | 2.3.1.41 | HMPREF9493_RS11230 and (HMPREF9493_RS11205 or HMPREF9493_RS07310) | -
3OAR10M12: 10-methyl-3-oxo-dodecanoyl-ACPNADP+ oxidoreductase | 10-methyl-3-oxo-dodecanoyl-ACP + proton + Nicotinamide adenine dinucleotide phosphate - reduced <-> 10-methyl-3-hydroxy-dodecanoyl-ACP + Nicotinamide adenine dinucleotide phosphate | cytosol | 1.1.1.100 | HMPREF9493_RS11210 or HMPREF9493_RS13750 | -
3HAD10M12: 10-methyl-3-hydroxy-dodecanoyl-ACP hydro-lyase | 10-methyl-3-hydroxy-dodecanoyl-ACP -> 10-methyl-trans-dodec-2-enoyl-ACP + Water | cytosol | 4.2.1.59 | - | -
EAR10M12x: 10-methyl-trans-dodec-2-enoyl-ACPNAD+ oxidoreductase (A-specific) | 10-methyl-trans-dodec-2-enoyl-ACP + proton + Nicotinamide adenine dinucleotide - reduced -> 10-methyl-dodecanoyl-ACP + Nicotinamide adenine dinucleotide | cytosol | 1.3.1.9 | HMPREF9493_RS07315 | -
3OAS10M12: 10-methyl-dodecanoyl-ACPmalonyl-[acyl-carrier-protein] C-acyltransferase (decarboxylating) | 10-methyl-dodecanoyl-ACP + proton + Malonyl-[acyl-carrier protein] -> 12-methyl-3-oxo-tetra-decanoyl-ACP + acyl carrier protein + Carbon dioxide | cytosol | 2.3.1.41 | HMPREF9493_RS11230 and (HMPREF9493_RS07310 or HMPREF9493_RS11205) | -
3OAR12M14: 12-methyl-3-oxo-tetra-decanoyl-ACPNADP+ oxidoreductase | 12-methyl-3-oxo-tetra-decanoyl-ACP + proton + Nicotinamide adenine dinucleotide phosphate - reduced <-> 12-methyl-3-hydroxy-tetra-decanoyl-ACP + Nicotinamide adenine dinucleotide phosphate | cytosol | 1.1.1.100 | HMPREF9493_RS13750 or HMPREF9493_RS11210 | -
3HAD12M14: 12-methyl-3-hydroxy-tetra-decanoyl-ACP hydro-lyase | 12-methyl-3-hydroxy-tetra-decanoyl-ACP -> 12-methyl-trans-tetra-dec-2-enoyl-ACP + Water | cytosol | 4.2.1.59 | - | -
EAR12M14x: 12-methyl-trans-tetra-dec-2-enoyl-ACPNAD+ oxidoreductase (A-specific) | 12-methyl-trans-tetra-dec-2-enoyl-ACP + proton + Nicotinamide adenine dinucleotide - reduced -> 12-methyl-tetra-decanoyl-ACP + Nicotinamide adenine dinucleotide | cytosol | 1.3.1.9 | HMPREF9493_RS07315 | -
3OAS12M14: 12-methyl-tetra-decanoyl-ACPmalonyl-[acyl-carrier-protein] C-acyltransferase (decarboxylating) | 12-methyl-tetra-decanoyl-ACP + proton + Malonyl-[acyl-carrier protein] -> 14-methyl-3-oxo-hexa-decanoyl-ACP + acyl carrier protein + Carbon dioxide | cytosol | 2.3.1.41 | HMPREF9493_RS11230 and (HMPREF9493_RS07310 or HMPREF9493_RS11205) | -
3OAR14M16: 14-methyl-3-oxo-hexa-decanoyl-ACPNADP+ oxidoreductase | 14-methyl-3-oxo-hexa-decanoyl-ACP + proton + Nicotinamide adenine dinucleotide phosphate - reduced <-> 14-methyl-3-hydroxy-hexa-decanoyl-ACP + Nicotinamide adenine dinucleotide phosphate | cytosol | 1.1.1.100 | HMPREF9493_RS11210 or HMPREF9493_RS13750 | -
3HAD14M16: 14-methyl-3-hydroxy-hexa-decanoyl-ACP hydro-lyase | 14-methyl-3-hydroxy-hexa-decanoyl-ACP -> 14-methyl-trans-hexa-dec-2-enoyl-ACP + Water | cytosol | 4.2.1.59 | - | -
EAR14M16x: 14-methyl-trans-hexa-dec-2-enoyl-ACPNAD+ oxidoreductase (A-specific) | 14-methyl-trans-hexa-dec-2-enoyl-ACP + proton + Nicotinamide adenine dinucleotide - reduced -> 14-methyl-hexa-decanoyl-ACP + Nicotinamide adenine dinucleotide | cytosol | 1.3.1.9 | HMPREF9493_RS07315 | -
EAR10M11x: 10-methyl-trans-undec-2-enoyl-ACPNAD+ oxidoreductase (A-specific) | 10-methyl-trans-undec-2-enoyl-ACP + proton + Nicotinamide adenine dinucleotide - reduced -> 10-methyl-undecanoyl-ACP + Nicotinamide adenine dinucleotide | cytosol | 1.3.1.9 | HMPREF9493_RS07315 | -
3OAS10M11: 10-methyl-undecanoyl-ACPmalonyl-[acyl-carrier-protein] C-acyltransferase (decarboxylating) | 10-methyl-undecanoyl-ACP + proton + Malonyl-[acyl-carrier protein] -> 12-methyl-3-oxo-tridecanoyl-ACP + acyl carrier protein + Carbon dioxide | cytosol | 2.3.1.41 | (HMPREF9493_RS11205 or HMPREF9493_RS07310) and HMPREF9493_RS11230 | -
3OAR12M13: 12-methyl-3-oxo-tridecanoyl-ACPNADP+ oxidoreductase | 12-methyl-3-oxo-tridecanoyl-ACP + proton + Nicotinamide adenine dinucleotide phosphate - reduced <-> 12-methyl-3-hydroxy-tridecanoyl-ACP + Nicotinamide adenine dinucleotide phosphate | cytosol | 1.1.1.100 | HMPREF9493_RS13750 or HMPREF9493_RS11210 | -
EAR12M13x: 12-methyl-trans-tridec-2-enoyl-ACPNAD+ oxidoreductase (A-specific) | 12-methyl-trans-tridec-2-enoyl-ACP + proton + Nicotinamide adenine dinucleotide - reduced -> 12-methyl-tridecanoyl-ACP + Nicotinamide adenine dinucleotide | cytosol | 1.3.1.9 | HMPREF9493_RS07315 | -
3OAS12M13: 12-methyl-tridecanoyl-ACPmalonyl-[acyl-carrier-protein] C-acyltransferase (decarboxylating) | 12-methyl-tridecanoyl-ACP + proton + Malonyl-[acyl-carrier protein] -> 14-methyl-3-oxo-pentadecanoyl-ACP + acyl carrier protein + Carbon dioxide | cytosol | 2.3.1.41 | HMPREF9493_RS11230 and (HMPREF9493_RS07310 or HMPREF9493_RS11205) | -
3OAR14M15: 14-methyl-3-oxo-pentadecanoyl-ACPNADP+ oxidoreductase | 14-methyl-3-oxo-pentadecanoyl-ACP + proton + Nicotinamide adenine dinucleotide phosphate - reduced <-> 14-methyl-3-hydroxy-pentadecanoyl-ACP + Nicotinamide adenine dinucleotide phosphate | cytosol | 1.1.1.100 | HMPREF9493_RS13750 or HMPREF9493_RS11210 | -
EAR14M15x: 14-methyl-trans-pentadec-2-enoyl-ACPNAD+ oxidoreductase (A-specific) | 14-methyl-trans-pentadec-2-enoyl-ACP + proton + Nicotinamide adenine dinucleotide - reduced -> 14-methyl-pentadecanoyl-ACP + Nicotinamide adenine dinucleotide | cytosol | 1.3.1.9 | HMPREF9493_RS07315 | -
EAR4M5x: 4-methyl-trans-pent-2-enoyl-ACPNAD+ oxidoreductase (A-specific) | 4-methyl-trans-pent-2-enoyl-ACP + proton + Nicotinamide adenine dinucleotide - reduced -> 4-methyl-pentanoyl-ACP + Nicotinamide adenine dinucleotide | cytosol | 1.3.1.9 | HMPREF9493_RS07315 | -
3OAS4M5: 4-methyl-pentanoyl-ACPmalonyl-[acyl-carrier-protein] C-acyltransferase (decarboxylating) | 4-methyl-pentanoyl-ACP + proton + Malonyl-[acyl-carrier protein] -> 6-methyl-3-oxo-heptanoyl-ACP + acyl carrier protein + Carbon dioxide | cytosol | 2.3.1.41 | (HMPREF9493_RS11205 or HMPREF9493_RS07310) and HMPREF9493_RS11230 | -
3OAR6M7: 6-methyl-3-oxo-heptanoyl-ACPNADP+ oxidoreductase | 6-methyl-3-oxo-heptanoyl-ACP + proton + Nicotinamide adenine dinucleotide phosphate - reduced <-> 6-methyl-3-hydroxy-heptanoyl-ACP + Nicotinamide adenine dinucleotide phosphate | cytosol | 1.1.1.100 | HMPREF9493_RS11210 or HMPREF9493_RS13750 | -
EAR6M7x: 6-methyl-trans-hept-2-enoyl-ACPNAD+ oxidoreductase (A-specific) | 6-methyl-trans-hept-2-enoyl-ACP + proton + Nicotinamide adenine dinucleotide - reduced -> 6-methyl-heptanoyl-ACP + Nicotinamide adenine dinucleotide | cytosol | 1.3.1.9 | HMPREF9493_RS07315 | -
3OAS6M7: 6-methyl-heptanoyl-ACPmalonyl-[acyl-carrier-protein] C-acyltransferase (decarboxylating) | 6-methyl-heptanoyl-ACP + proton + Malonyl-[acyl-carrier protein] -> 8-methyl-3-oxo-nonanoyl-ACP + acyl carrier protein + Carbon dioxide | cytosol | 2.3.1.41 | (HMPREF9493_RS11205 or HMPREF9493_RS07310) and HMPREF9493_RS11230 | -
3OAR8M9: 8-methyl-3-oxo-nonanoyl-ACPNADP+ oxidoreductase | 8-methyl-3-oxo-nonanoyl-ACP + proton + Nicotinamide adenine dinucleotide phosphate - reduced <-> 8-methyl-3-hydroxy-nonanoyl-ACP + Nicotinamide adenine dinucleotide phosphate | cytosol | 1.1.1.100 | HMPREF9493_RS11210 or HMPREF9493_RS13750 | -
EAR8M9x: 8-methyl-trans-non-2-enoyl-ACPNAD+ oxidoreductase (A-specific) | 8-methyl-trans-non-2-enoyl-ACP + proton + Nicotinamide adenine dinucleotide - reduced -> 8-methyl-nonanoyl-ACP + Nicotinamide adenine dinucleotide | cytosol | 1.3.1.9 | HMPREF9493_RS07315 | -
3OAS8M9: 8-methyl-nonanoyl-ACPmalonyl-[acyl-carrier-protein] C-acyltransferase (decarboxylating) | 8-methyl-nonanoyl-ACP + proton + Malonyl-[acyl-carrier protein] -> 10-methyl-3-oxo-undecanoyl-ACP + acyl carrier protein + Carbon dioxide | cytosol | 2.3.1.41 | (HMPREF9493_RS07310 or HMPREF9493_RS11205) and HMPREF9493_RS11230 | -
3OAR10M11: 10-methyl-3-oxo-undecanoyl-ACPNADP+ oxidoreductase | 10-methyl-3-oxo-undecanoyl-ACP + proton + Nicotinamide adenine dinucleotide phosphate - reduced <-> 10-methyl-3-hydroxy-undecanoyl-ACP + Nicotinamide adenine dinucleotide phosphate | cytosol | 1.1.1.100 | HMPREF9493_RS11210 or HMPREF9493_RS13750 | -
ECOAH1: 3-hydroxyacyl-CoA dehydratase (3-hydroxybutanoyl-CoA) | (S)-3-hydroxybutanoyl-CoA(4-) <-> crotonoyl-CoA(4-) + Water | cytosol | 4.2.1.17 | WP_002357164.1 | -
ECOAH12: 3-hydroxyacyl-CoA dehydratase (3-hydroxyisobutyryl-CoA) | 2-Methylprop-2-enoyl-CoA + Water -> (S)-3-Hydroxyisobutyryl-CoA | cytosol | 4.2.1.17 | WP_002357164.1 | -
ECOAH3: 3-hydroxyacyl-CoA dehydratase (3-hydroxyoctanoyl-CoA) | (S)-3-Hydroxyoctanoyl-CoA <-> Water + trans-Oct-2-enoyl-CoA | cytosol | 4.2.1.17 | WP_002357164.1 | -
ECOAH4: 3-hydroxyacyl-CoA dehydratase (3-hydroxydecanoyl-CoA) | (S)-3-Hydroxydecanoyl-CoA <-> trans-Dec-2-enoyl-CoA + Water | cytosol | 4.2.1.17 | WP_002357164.1 | -
ECOAH5: 3-hydroxyacyl-CoA dehydratase (3-hydroxydodecanoyl-CoA) | (S)-3-Hydroxydodecanoyl-CoA <-> trans-Dodec-2-enoyl-CoA + Water | cytosol | 4.2.1.17 | WP_002357164.1 | -
ECOAH6: 3-hydroxyacyl-CoA dehydratase (3-hydroxytetradecanoyl-CoA) | (S)-3-Hydroxytetradecanoyl-CoA <-> Water + trans-Tetradec-2-enoyl-CoA | cytosol | 4.2.1.17 | WP_002357164.1 | -
ECOAH7: 3-hydroxyacyl-CoA dehydratase (3-hydroxyhexadecanoyl-CoA) | (S)-3-Hydroxyhexadecanoyl-CoA <-> Water + trans-Hexadec-2-enoyl-CoA | cytosol | 4.2.1.17 | WP_002357164.1 | -
ECOAH9: 2-Methylprop-2-enoyl-CoA (2-Methylbut-2-enoyl-CoA) | 2-methylcrotonoyl-CoA(4-) + Water <-> (2S,3S)-3-hydroxy-2-methylbutanoyl-CoA(4-) | cytosol | 4.2.1.17 | WP_002357164.1 | -
FACOAL140i: Fatty-Acid- Coenzyme A Ligase (Tetradecanoate) | ATP + Coenzyme A + tetradecanoate (n-C14:0) -> AMP + Diphosphate + Tetradecanoyl-CoA (n-C14:0CoA) | cytosol | 6.2.1.3 | HMPREF9493_RS16580 | -
FACOAL160i: C160 Fatty Acid Activation | ATP + Coenzyme A + Hexadecanoate (n-C16:0) -> AMP + Palmitoyl-CoA (n-C16:0CoA) + Diphosphate | cytosol | 6.2.1.3 | HMPREF9493_RS16580 | -
FACOAL161: Fatty-Acid- Coenzyme A Ligase (Hexadecenoate) | ATP + Coenzyme A + Hexadecenoate (n-C16:1) <-> AMP + Hexadecenoyl-CoA (n-C16:1CoA) + Diphosphate | cytosol | - | HMPREF9493_RS16580 | -
FACOAL180i: C180 Fatty Acid Activation | ATP + Coenzyme A + octadecanoate (n-C18:0) -> AMP + Diphosphate + Stearoyl-CoA (n-C18:0CoA) | cytosol | 6.2.1.3 | HMPREF9493_RS16580 | -
FACOAL181i: C181 Fatty Acid Activation | ATP + Coenzyme A + octadecenoate (n-C18:1) -> AMP + Octadecenoyl-CoA (n-C18:1CoA) + Diphosphate | cytosol | 6.2.1.3 | HMPREF9493_RS16580 | -
FACOALAI15: fatty-acid--CoA ligase (ANTEISO15) | ATP + Coenzyme A + Fatty acid (Anteiso-C15:0) <-> fa4coa,Anteiso-C15:0 CoA Anteisopentadecanoyl-CoA + AMP + Diphosphate | cytosol | 6.2.1.3 | HMPREF9493_RS16580 | -
FACOALAI17: fatty-acid--CoA ligase (ANTEISO17) | ATP + Coenzyme A + Fatty acid (Anteiso-C17:0) <-> fa12coa,Anteiso-C17:0 CoA Anteisoheptadecanoyl-CoA + AMP + Diphosphate | cytosol | 6.2.1.3 | HMPREF9493_RS16580 | -
FACOALI14: fatty-acid--CoA ligase (ISO14) | ATP + Coenzyme A + Fatty acid (Iso-C14:0) <-> AMP + fa1coa,Iso-C14:0 CoA Isotetradecanoyl-CoA + Diphosphate | cytosol | 6.2.1.3 | HMPREF9493_RS16580 | -
FACOALI15: fatty-acid--CoA ligase (ISO15) | ATP + Coenzyme A + Fatty acid (Iso-C15:0) <-> AMP + fa3coa,Iso-C15:0 CoA Isopentadecanoyl-CoA + Diphosphate | cytosol | 6.2.1.3 | HMPREF9493_RS16580 | -
FACOALI16: fatty-acid--CoA ligase (ISO16) | ATP + Coenzyme A + Fatty acid (iso-C16:0) <-> AMP + fa6coa,Iso-C16:0 CoA Isohexadecanoyl-CoA + Diphosphate | cytosol | 6.2.1.3 | HMPREF9493_RS16580 | -
FACOALI17: fatty-acid--CoA ligase (ISO17) | ATP + Coenzyme A + Fatty acid (Iso-C17:0) <-> AMP + fa11coa, Iso-C17:0 CoA Isoheptadecanoyl-CoA + Diphosphate | cytosol | 6.2.1.3 | HMPREF9493_RS16580 | -
KAS14: beta-ketoacyl-ACP synthase | Acetyl-ACP + proton + Malonyl-[acyl-carrier protein] -> acyl carrier protein + Acetoacetyl-ACP + Carbon dioxide | cytosol | 2.3.1.41 | HMPREF9493_RS11230 and (HMPREF9493_RS11205 or HMPREF9493_RS07310) | -
3OAR40: 3-oxoacyl-[acyl-carrier-protein] reductase (n-C4:0) | Acetoacetyl-ACP + proton + Nicotinamide adenine dinucleotide phosphate - reduced <-> (3R)-3-Hydroxyacyl-[acyl-carrier protein] + Nicotinamide adenine dinucleotide phosphate | cytosol | 1.1.1.100 | HMPREF9493_RS13750 or HMPREF9493_RS11210 | -
3HAD40: 3-hydroxyacyl-[acyl-carrier-protein] dehydratase (n-C4:0) | (3R)-3-Hydroxyacyl-[acyl-carrier protein] -> But-2-enoyl-[acyl-carrier protein] + Water | cytosol | 4.2.1.59 | - | -
EAR40x: enoyl-[acyl-carrier-protein] reductase (NADH) (n-C4:0) | But-2-enoyl-[acyl-carrier protein] + proton + Nicotinamide adenine dinucleotide - reduced -> Butyryl-ACP (n-C4:0ACP) + Nicotinamide adenine dinucleotide | cytosol | 1.3.1.9 | HMPREF9493_RS07315 | -
3OAS60: 3-oxoacyl-[acyl-carrier-protein] synthase (n-C6:0) | Butyryl-ACP (n-C4:0ACP) + proton + Malonyl-[acyl-carrier protein] -> 3-Oxohexanoyl-[acyl-carrier protein] + acyl carrier protein + Carbon dioxide | cytosol | 2.3.1.41 | (HMPREF9493_RS07310 or HMPREF9493_RS11205) and HMPREF9493_RS11230 | -
3OAR60: 3-oxoacyl-[acyl-carrier-protein] reductase (n-C6:0) | 3-Oxohexanoyl-[acyl-carrier protein] + proton + Nicotinamide adenine dinucleotide phosphate - reduced <-> (R)-3-Hydroxyhexanoyl-[acyl-carrier protein] + Nicotinamide adenine dinucleotide phosphate | cytosol | 1.1.1.100 | HMPREF9493_RS11210 or HMPREF9493_RS13750 | -
3HAD60: 3-hydroxyacyl-[acyl-carrier-protein] dehydratase (n-C6:0) | (R)-3-Hydroxyhexanoyl-[acyl-carrier protein] -> Water + trans-Hex-2-enoyl-[acyl-carrier protein] | cytosol | 4.2.1.59 | - | -
EAR60x: enoyl-[acyl-carrier-protein] reductase (NADH) (n-C6:0) | proton + Nicotinamide adenine dinucleotide - reduced + trans-Hex-2-enoyl-[acyl-carrier protein] -> Hexanoyl-ACP (n-C6:0ACP) + Nicotinamide adenine dinucleotide | cytosol | 1.3.1.9 | HMPREF9493_RS07315 | -
3OAS80: 3-oxoacyl-[acyl-carrier-protein] synthase (n-C8:0) | proton + Hexanoyl-ACP (n-C6:0ACP) + Malonyl-[acyl-carrier protein] -> 3-Oxooctanoyl-[acyl-carrier protein] + acyl carrier protein + Carbon dioxide | cytosol | 2.3.1.41 | (HMPREF9493_RS07310 or HMPREF9493_RS11205) and HMPREF9493_RS11230 | -
3OAR80: 3-oxoacyl-[acyl-carrier-protein] reductase (n-C8:0) | 3-Oxooctanoyl-[acyl-carrier protein] + proton + Nicotinamide adenine dinucleotide phosphate - reduced <-> (R)-3-Hydroxyoctanoyl-[acyl-carrier protein] + Nicotinamide adenine dinucleotide phosphate | cytosol | 1.1.1.100 | HMPREF9493_RS13750 or HMPREF9493_RS11210 | -
3HAD80: 3-hydroxyacyl-[acyl-carrier-protein] dehydratase (n-C8:0) | (R)-3-Hydroxyoctanoyl-[acyl-carrier protein] -> Water + trans-Oct-2-enoyl-[acyl-carrier protein] | cytosol | 4.2.1.59 | - | -
EAR80x: enoyl-[acyl-carrier-protein] reductase (NADH) (n-C8:0) | proton + Nicotinamide adenine dinucleotide - reduced + trans-Oct-2-enoyl-[acyl-carrier protein] -> Nicotinamide adenine dinucleotide + Octanoyl-ACP (n-C8:0ACP) | cytosol | 1.3.1.9 | HMPREF9493_RS07315 | -
3OAS100: 3-oxoacyl-[acyl-carrier-protein] synthase (n-C10:0) | proton + Malonyl-[acyl-carrier protein] + Octanoyl-ACP (n-C8:0ACP) -> 3-Oxodecanoyl-[acyl-carrier protein] + acyl carrier protein + Carbon dioxide | cytosol | 2.3.1.41 | (HMPREF9493_RS11205 or HMPREF9493_RS07310) and HMPREF9493_RS11230 | -
3OAR100: 3-oxoacyl-[acyl-carrier-protein] reductase (n-C10:0) | 3-Oxodecanoyl-[acyl-carrier protein] + proton + Nicotinamide adenine dinucleotide phosphate - reduced <-> (R)-3-Hydroxydecanoyl-[acyl-carrier protein] + Nicotinamide adenine dinucleotide phosphate | cytosol | 1.1.1.100 | HMPREF9493_RS11210 or HMPREF9493_RS13750 | -
3HAD100: 3-hydroxyacyl-[acyl-carrier-protein] dehydratase (n-C10:0) | (R)-3-Hydroxydecanoyl-[acyl-carrier protein] -> Water + trans-Dec-2-enoyl-[acyl-carrier protein] | cytosol | 4.2.1.59 | - | -
EAR100x: enoyl-[acyl-carrier-protein] reductase (NADH) (n-C10:0) | proton + Nicotinamide adenine dinucleotide - reduced + trans-Dec-2-enoyl-[acyl-carrier protein] -> Decanoyl-ACP (n-C10:0ACP) + Nicotinamide adenine dinucleotide | cytosol | 1.3.1.9 | HMPREF9493_RS07315 | -
3OAS120: 3-oxoacyl-[acyl-carrier-protein] synthase (n-C12:0) | Decanoyl-ACP (n-C10:0ACP) + proton + Malonyl-[acyl-carrier protein] -> 3-Oxododecanoyl-[acyl-carrier protein] + acyl carrier protein + Carbon dioxide | cytosol | 2.3.1.41 | HMPREF9493_RS11230 and (HMPREF9493_RS07310 or HMPREF9493_RS11205) | -
3OAR120: 3-oxoacyl-[acyl-carrier-protein] reductase (n-C12:0) | 3-Oxododecanoyl-[acyl-carrier protein] + proton + Nicotinamide adenine dinucleotide phosphate - reduced <-> (R)-3-Hydroxydodecanoyl-[acyl-carrier protein] + Nicotinamide adenine dinucleotide phosphate | cytosol | 1.1.1.100 | HMPREF9493_RS13750 or HMPREF9493_RS11210 | -
3HAD120: 3-hydroxyacyl-[acyl-carrier-protein] dehydratase (n-C12:0) | (R)-3-Hydroxydodecanoyl-[acyl-carrier protein] -> Water + trans-Dodec-2-enoyl-[acyl-carrier protein] | cytosol | 4.2.1.59 | - | -
EAR120x: enoyl-[acyl-carrier-protein] reductase (NADH) (n-C12:0) | proton + Nicotinamide adenine dinucleotide - reduced + trans-Dodec-2-enoyl-[acyl-carrier protein] -> Dodecanoyl-ACP (n-C12:0ACP) + Nicotinamide adenine dinucleotide | cytosol | 1.3.1.9 | HMPREF9493_RS07315 | -
3OAS140: 3-oxoacyl-[acyl-carrier-protein] synthase (n-C14:0) | Dodecanoyl-ACP (n-C12:0ACP) + proton + Malonyl-[acyl-carrier protein] -> 3-Oxotetradecanoyl-[acyl-carrier protein] + acyl carrier protein + Carbon dioxide | cytosol | 2.3.1.41 | (HMPREF9493_RS07310 or HMPREF9493_RS11205) and HMPREF9493_RS11230 | -
3OAR140: 3-oxoacyl-[acyl-carrier-protein] reductase (n-C14:0) | 3-Oxotetradecanoyl-[acyl-carrier protein] + proton + Nicotinamide adenine dinucleotide phosphate - reduced <-> (R)-3-Hydroxytetradecanoyl-[acyl-carrier protein] + Nicotinamide adenine dinucleotide phosphate | cytosol | 1.1.1.100 | HMPREF9493_RS13750 or HMPREF9493_RS11210 | -
3HAD140: 3-hydroxyacyl-[acyl-carrier-protein] dehydratase (n-C14:0) | (R)-3-Hydroxytetradecanoyl-[acyl-carrier protein] -> Water + trans-Tetradec-2-enoyl-[acyl-carrier protein] | cytosol | 4.2.1.59 | - | -
EAR140x: enoyl-[acyl-carrier-protein] reductase (NADH) (n-C14:0) | proton + Nicotinamide adenine dinucleotide - reduced + trans-Tetradec-2-enoyl-[acyl-carrier protein] -> Myristoyl-ACP (n-C14:0ACP) + Nicotinamide adenine dinucleotide | cytosol | 1.3.1.9 | HMPREF9493_RS07315 | -
3OAS160: 3-oxoacyl-[acyl-carrier-protein] synthase (n-C16:0) | proton + Malonyl-[acyl-carrier protein] + Myristoyl-ACP (n-C14:0ACP) -> 3-Oxohexadecanoyl-[acyl-carrier protein] + acyl carrier protein + Carbon dioxide | cytosol | 2.3.1.41 | (HMPREF9493_RS07310 or HMPREF9493_RS11205) and HMPREF9493_RS11230 | -
3OAR160: 3-oxoacyl-[acyl-carrier-protein] reductase (n-C16:0) | 3-Oxohexadecanoyl-[acyl-carrier protein] + proton + Nicotinamide adenine dinucleotide phosphate - reduced <-> R-3-hydroxypalmitoyl-[acyl-carrier protein] + Nicotinamide adenine dinucleotide phosphate | cytosol | 1.1.1.100 | HMPREF9493_RS13750 or HMPREF9493_RS11210 | -
3HAD160: 3-hydroxyacyl-[acyl-carrier-protein] dehydratase (n-C16:0) | R-3-hydroxypalmitoyl-[acyl-carrier protein] -> Water + trans-Hexadec-2-enoyl-[acyl-carrier protein] | cytosol | 4.2.1.59 | - | -
EAR160x: enoyl-[acyl-carrier-protein] reductase (NADH) (n-C16:0) | proton + Nicotinamide adenine dinucleotide - reduced + trans-Hexadec-2-enoyl-[acyl-carrier protein] -> Nicotinamide adenine dinucleotide + Palmitoyl-ACP (n-C16:0ACP) | cytosol | 1.3.1.9 | HMPREF9493_RS07315 | -
3OAS180: 3-oxoacyl-[acyl-carrier-protein] synthase (n-C18:0) | proton + Malonyl-[acyl-carrier protein] + Palmitoyl-ACP (n-C16:0ACP) -> 3-Oxooctadecanoyl-[acyl-carrier protein] + acyl carrier protein + Carbon dioxide | cytosol | 2.3.1.41 | HMPREF9493_RS11230 and (HMPREF9493_RS07310 or HMPREF9493_RS11205) | -
3OAR180: 3-oxoacyl-[acyl-carrier-protein] reductase (n-C18:0) | 3-Oxooctadecanoyl-[acyl-carrier protein] + proton + Nicotinamide adenine dinucleotide phosphate - reduced <-> (R)-3-Hydroxyoctadecanoyl-[acyl-carrier protein] + Nicotinamide adenine dinucleotide phosphate | cytosol | 1.1.1.100 | HMPREF9493_RS11210 or HMPREF9493_RS13750 | -
3HAD180: 3-hydroxyacyl-[acyl-carrier-protein] dehydratase (n-C18:0) | (R)-3-Hydroxyoctadecanoyl-[acyl-carrier protein] -> Water + trans-octadec-2-enoyl-[acyl-carrier protein] | cytosol | 4.2.1.59 | - | -
EAR180x: enoyl-[acyl-carrier-protein] reductase (NADH) (n-C18:0) | proton + Nicotinamide adenine dinucleotide - reduced + trans-octadec-2-enoyl-[acyl-carrier protein] -> Nicotinamide adenine dinucleotide + Octadecanoyl-ACP (n-C18:0ACP) | cytosol | 1.3.1.9 | HMPREF9493_RS07315 | -

Genes: HMPREF9493_RS11210, HMPREF9493_RS13750, HMPREF9493_RS11205, HMPREF9493_RS07310, HMPREF9493_RS11230, HMPREF9493_RS07315, WP_002357164.1, HMPREF9493_RS16580